SGB_006 (petemeng/metagenomics-best-practices): (5Z)-dodecenoate biosynthesis I
Organism: an organism or community that the file does not name
75 reactions and 15 genes.

1. Dodecanoyl-[acyl-carrier protein]:malonyl-CoA C-acyltransferase(decarboxylating, oxoacyl- and enoyl-reducing), EC 2.3.1.85, 2.3.1.86
   H+ + NADH + (2E)-Dodecenoyl-[acp] → NAD + Dodecanoyl-ACP  (cytosol)
   Genes: SGB_006__k141_14574_10 or SGB_006__k141_26827_2 or SGB_006__k141_30010_7 or SGB_006__k141_45418_13 or SGB_006__k141_46508_5

2. dodecanoyl-[acyl-carrier-protein]:malonyl-[acyl-carrier-protein] C-acyltransferase (decarboxylating), EC 2.3.1.179, 2.3.1.41
   H+ + Dodecanoyl-ACP + Malonyl-acyl-carrierprotein- → CO2 + 3-oxotetradecanoyl-acp + ACP  (cytosol)
   Genes: SGB_006__k141_13347_2 or SGB_006__k141_14574_10 or SGB_006__k141_26827_2 or SGB_006__k141_29131_1 or SGB_006__k141_30010_7 or SGB_006__k141_38698_2 or SGB_006__k141_39904_1 or SGB_006__k141_45418_13 or SGB_006__k141_46508_5 or SGB_006__k141_48981_3

3. (3R)-3-Hydroxytetradecanoyl-[acyl-carrier-protein]:NADP+ oxidoreductase, EC 2.3.1.85, 2.3.1.86
   NADP + HMA ⇌ H+ + NADPH + 3-oxotetradecanoyl-acp  (cytosol)
   Genes: SGB_006__k141_14574_10 or SGB_006__k141_26827_2 or SGB_006__k141_29131_2 or SGB_006__k141_30010_7 or SGB_006__k141_45418_13 or SGB_006__k141_46508_5 or SGB_006__k141_48981_1

4. (3R)-3-Hydroxybutanoyl-[acyl-carrier-protein] hydro-lyase, EC 4.2.1.59
   (R)-3-Hydroxybutanoyl-[acyl-carrier protein] → H2O + But-2-enoyl-[acyl-carrier protein]  (cytosol)
   Genes: SGB_006__k141_27592_3 or SGB_006__k141_45597_4 or SGB_006__k141_5325_1

5. Butyryl-[acyl-carrier protein]:malonyl-CoA C-acyltransferase(decarboxylating, oxoacyl- and enoyl-reducing), EC 2.3.1.85, 2.3.1.86
   H+ + NADH + But-2-enoyl-[acyl-carrier protein] → NAD + Butyryl-ACP  (cytosol)
   Genes: SGB_006__k141_14574_10 or SGB_006__k141_26827_2 or SGB_006__k141_30010_7 or SGB_006__k141_45418_13 or SGB_006__k141_46508_5

6. butyryl-[acyl-carrier protein]:malonyl-[acyl-carrier-protein] C-acyltransferase (decarboxylating), EC 2.3.1.179, 2.3.1.41
   H+ + Butyryl-ACP + Malonyl-acyl-carrierprotein- → CO2 + 3-Oxohexanoyl-[acp] + ACP  (cytosol)
   Genes: SGB_006__k141_13347_2 or SGB_006__k141_14574_10 or SGB_006__k141_26827_2 or SGB_006__k141_29131_1 or SGB_006__k141_30010_7 or SGB_006__k141_38698_2 or SGB_006__k141_39904_1 or SGB_006__k141_45418_13 or SGB_006__k141_46508_5 or SGB_006__k141_48981_3

7. (3R)-3-Hydroxyhexanoyl-[acyl-carrier-protein]:NADP+ oxidoreductase, EC 2.3.1.85, 2.3.1.86
   NADP + D-3-Hydroxyhexanoyl-[acp] ⇌ H+ + NADPH + 3-Oxohexanoyl-[acp]  (cytosol)
   Genes: SGB_006__k141_14574_10 or SGB_006__k141_26827_2 or SGB_006__k141_29131_2 or SGB_006__k141_30010_7 or SGB_006__k141_45418_13 or SGB_006__k141_46508_5 or SGB_006__k141_48981_1

8. 3-hydroxyacyl-[acyl-carrier-protein] dehydratase (n-C4:0), EC 4.2.1.59
   (R)-3-Hydroxyacyl-[acyl-carrier protein] ⇌ H2O + But-2-enoyl-[acyl-carrier protein]  (cytosol)
   Genes: SGB_006__k141_27592_3 or SGB_006__k141_45597_4 or SGB_006__k141_5325_1

9. (3R)-3-Hydroxybutanoyl-[acyl-carrier-protein] hydro-lyase, EC 2.3.1.85, 2.3.1.86
   D-3-Hydroxyhexanoyl-[acp] ⇌ H2O + (2E)-Hexenoyl-[acp]  (cytosol)
   Genes: SGB_006__k141_14574_10 or SGB_006__k141_26827_2 or SGB_006__k141_27592_3 or SGB_006__k141_30010_7 or SGB_006__k141_45418_13 or SGB_006__k141_45597_4 or SGB_006__k141_46508_5 or SGB_006__k141_5325_1

10. Hexanoyl-[acyl-carrier protein]:malonyl-CoA C-acyltransferase(decarboxylating, oxoacyl- and enoyl-reducing), EC 2.3.1.85, 2.3.1.86
   H+ + NADH + (2E)-Hexenoyl-[acp] → NAD + Hexanoyl-ACP  (cytosol)
   Genes: SGB_006__k141_14574_10 or SGB_006__k141_26827_2 or SGB_006__k141_30010_7 or SGB_006__k141_45418_13 or SGB_006__k141_46508_5

11. hexanoyl-[acyl-carrier protein]:malonyl-[acyl-carrier-protein] C-acyltransferase (decarboxylating), EC 2.3.1.179, 2.3.1.41
   H+ + Hexanoyl-ACP + Malonyl-acyl-carrierprotein- → CO2 + 3-oxooctanoyl-acp + ACP  (cytosol)
   Genes: SGB_006__k141_13347_2 or SGB_006__k141_14574_10 or SGB_006__k141_26827_2 or SGB_006__k141_29131_1 or SGB_006__k141_30010_7 or SGB_006__k141_38698_2 or SGB_006__k141_39904_1 or SGB_006__k141_45418_13 or SGB_006__k141_46508_5 or SGB_006__k141_48981_3

12. (3R)-3-Hydroxyoctanoyl-[acyl-carrier-protein]:NADP+ oxidoreductase, EC 2.3.1.85, 2.3.1.86
   NADP + (R)-3-Hydroxyoctanoyl-[acyl-carrier protein] ⇌ H+ + NADPH + 3-oxooctanoyl-acp  (cytosol)
   Genes: SGB_006__k141_14574_10 or SGB_006__k141_26827_2 or SGB_006__k141_29131_2 or SGB_006__k141_30010_7 or SGB_006__k141_45418_13 or SGB_006__k141_46508_5 or SGB_006__k141_48981_1

13. (3R)-3-Hydroxypalmitoyl-[acyl-carrier-protein] hydro-lyase, EC 2.3.1.85, 2.3.1.86
   R-3-hydroxypalmitoyl-acyl-carrierprotein- ⇌ H2O + (2E)-Hexadecenoyl-[acp]  (cytosol)
   Genes: SGB_006__k141_14574_10 or SGB_006__k141_26827_2 or SGB_006__k141_27592_3 or SGB_006__k141_30010_7 or SGB_006__k141_45418_13 or SGB_006__k141_45597_4 or SGB_006__k141_46508_5 or SGB_006__k141_5325_1

14. Hexadecanoyl-[acyl-carrier protein]:malonyl-CoA C-acyltransferase(decarboxylating, oxoacyl- and enoyl-reducing), EC 2.3.1.85, 2.3.1.86
   H+ + NADH + (2E)-Hexadecenoyl-[acp] → NAD + hexadecanoyl-acp  (cytosol)
   Genes: SGB_006__k141_14574_10 or SGB_006__k141_26827_2 or SGB_006__k141_30010_7 or SGB_006__k141_45418_13 or SGB_006__k141_46508_5

15. trans hexadecenoyl-[acp] reductase, EC 1.3.1.9
   H+ + NADH + (2E)-Hexadecenoyl-[acp] → NAD + Palmitoyl-ACP  (cytosol)

16. 3-oxoacyl-[acyl-carrier-protein] synthase (n-C18:0), EC 2.3.1.179, 2.3.1.41
   H+ + Malonyl-acyl-carrierprotein- + Palmitoyl-ACP → CO2 + ACP + 3-Oxooctadecanoyl-[acyl-carrier protein]  (cytosol)
   Genes: SGB_006__k141_29131_1 or SGB_006__k141_39904_1 or SGB_006__k141_48981_3

17. 3-oxoacyl-[acyl-carrier-protein] reductase (n-C18:0), EC 1.1.1.100
   H+ + NADPH + 3-Oxooctadecanoyl-[acyl-carrier protein] ⇌ NADP + R-3-Hydroxyoctadecanoyl-acyl-carrierprotein-  (cytosol)
   Genes: SGB_006__k141_29131_2 or SGB_006__k141_48981_1

18. 3-hydroxyacyl-[acyl-carrier-protein] dehydratase (n-C18:0), EC 4.2.1.59
   R-3-Hydroxyoctadecanoyl-acyl-carrierprotein- → H2O + trans-octadec-2-enoyl-[acyl-carrier protein]  (cytosol)
   Genes: SGB_006__k141_27592_3 or SGB_006__k141_45597_4 or SGB_006__k141_5325_1

19. (3R)-3-Hydroxybutanoyl-[acyl-carrier-protein] hydro-lyase, EC 2.3.1.85, 2.3.1.86
   (R)-3-Hydroxyoctanoyl-[acyl-carrier protein] → H2O + (2E)-Octenoyl-[acp]  (cytosol)
   Genes: SGB_006__k141_14574_10 or SGB_006__k141_26827_2 or SGB_006__k141_27592_3 or SGB_006__k141_30010_7 or SGB_006__k141_45418_13 or SGB_006__k141_45597_4 or SGB_006__k141_46508_5 or SGB_006__k141_5325_1

20. Octanoyl-[acyl-carrier protein]:malonyl-CoA C-acyltransferase(decarboxylating, oxoacyl- and enoyl-reducing), EC 2.3.1.85, 2.3.1.86
   H+ + NADH + (2E)-Octenoyl-[acp] → NAD + Octanoyl-ACP  (cytosol)
   Genes: SGB_006__k141_14574_10 or SGB_006__k141_26827_2 or SGB_006__k141_30010_7 or SGB_006__k141_45418_13 or SGB_006__k141_46508_5

21. Octanoyl-[acyl-carrier protein]:malonyl-[acyl-carrier-protein] C-acyltransferase (decarboxylating), EC 2.3.1.179, 2.3.1.41
   H+ + Octanoyl-ACP + Malonyl-acyl-carrierprotein- → CO2 + 3-oxodecanoyl-acp + ACP  (cytosol)
   Genes: SGB_006__k141_13347_2 or SGB_006__k141_14574_10 or SGB_006__k141_26827_2 or SGB_006__k141_29131_1 or SGB_006__k141_30010_7 or SGB_006__k141_38698_2 or SGB_006__k141_39904_1 or SGB_006__k141_45418_13 or SGB_006__k141_46508_5 or SGB_006__k141_48981_3

22. (3R)-3-Hydroxydecanoyl-[acyl-carrier-protein]:NADP+ oxidoreductase, EC 2.3.1.85, 2.3.1.86
   H+ + NADPH + 3-oxodecanoyl-acp → NADP + (R)-3-Hydroxydecanoyl-[acyl-carrier protein]  (cytosol)
   Genes: SGB_006__k141_14574_10 or SGB_006__k141_26827_2 or SGB_006__k141_29131_2 or SGB_006__k141_30010_7 or SGB_006__k141_45418_13 or SGB_006__k141_46508_5 or SGB_006__k141_48981_1

23. (3R)-3-Hydroxybutanoyl-[acyl-carrier-protein] hydro-lyase, EC 2.3.1.85, 2.3.1.86
   (R)-3-Hydroxydecanoyl-[acyl-carrier protein] ⇌ H2O + (2E)-Decenoyl-[acp]  (cytosol)
   Genes: SGB_006__k141_14574_10 or SGB_006__k141_26827_2 or SGB_006__k141_27592_3 or SGB_006__k141_30010_7 or SGB_006__k141_45418_13 or SGB_006__k141_45597_4 or SGB_006__k141_46508_5 or SGB_006__k141_5325_1

24. Decanoyl-[acyl-carrier protein]:malonyl-CoA C-acyltransferase(decarboxylating, oxoacyl- and enoyl-reducing), EC 2.3.1.85, 2.3.1.86
   H+ + NADH + (2E)-Decenoyl-[acp] → NAD + Decanoyl-ACP  (cytosol)
   Genes: SGB_006__k141_14574_10 or SGB_006__k141_26827_2 or SGB_006__k141_30010_7 or SGB_006__k141_45418_13 or SGB_006__k141_46508_5

25. Decanoyl-[acyl-carrier protein]:malonyl-[acyl-carrier-protein] C-acyltransferase (decarboxylating), EC 2.3.1.179, 2.3.1.41
   H+ + Decanoyl-ACP + Malonyl-acyl-carrierprotein- → CO2 + 3-oxododecanoyl-acp + ACP  (cytosol)
   Genes: SGB_006__k141_13347_2 or SGB_006__k141_14574_10 or SGB_006__k141_26827_2 or SGB_006__k141_29131_1 or SGB_006__k141_30010_7 or SGB_006__k141_38698_2 or SGB_006__k141_39904_1 or SGB_006__k141_45418_13 or SGB_006__k141_46508_5 or SGB_006__k141_48981_3

26. (3R)-3-Hydroxydodecanoyl-[acyl-carrier-protein]:NADP+ oxidoreductase, EC 2.3.1.85, 2.3.1.86
   NADP + D-3-Hydroxydodecanoyl-[acp] ⇌ H+ + NADPH + 3-oxododecanoyl-acp  (cytosol)
   Genes: SGB_006__k141_14574_10 or SGB_006__k141_26827_2 or SGB_006__k141_29131_2 or SGB_006__k141_30010_7 or SGB_006__k141_45418_13 or SGB_006__k141_46508_5 or SGB_006__k141_48981_1

27. (3R)-3-Hydroxypalmitoyl-[acyl-carrier-protein] hydro-lyase, EC 2.3.1.85, 2.3.1.86
   HMA ⇌ H2O + (2E)-Tetradecenoyl-[acp]  (cytosol)
   Genes: SGB_006__k141_14574_10 or SGB_006__k141_26827_2 or SGB_006__k141_27592_3 or SGB_006__k141_30010_7 or SGB_006__k141_45418_13 or SGB_006__k141_45597_4 or SGB_006__k141_46508_5 or SGB_006__k141_5325_1

28. Tetradecanoyl-[acyl-carrier protein]:malonyl-CoA C-acyltransferase(decarboxylating, oxoacyl- and enoyl-reducing), EC 2.3.1.85, 2.3.1.86
   H+ + NADH + (2E)-Tetradecenoyl-[acp] → NAD + Myristoyl-ACP  (cytosol)
   Genes: SGB_006__k141_14574_10 or SGB_006__k141_26827_2 or SGB_006__k141_30010_7 or SGB_006__k141_45418_13 or SGB_006__k141_46508_5

29. Tetradecanoyl-[acyl-carrier protein]:malonyl-[acyl-carrier-protein] C-acyltransferase (decarboxylating), EC 2.3.1.179, 2.3.1.41
   H+ + Myristoyl-ACP + Malonyl-acyl-carrierprotein- → CO2 + 3-oxohexadecanoyl-acp + ACP  (cytosol)
   Genes: SGB_006__k141_13347_2 or SGB_006__k141_14574_10 or SGB_006__k141_26827_2 or SGB_006__k141_29131_1 or SGB_006__k141_30010_7 or SGB_006__k141_38698_2 or SGB_006__k141_39904_1 or SGB_006__k141_45418_13 or SGB_006__k141_46508_5 or SGB_006__k141_48981_3

30. (3R)-3-Hydroxypalmitoyl-[acyl-carrier-protein]:NADP+ oxidoreductase, EC 2.3.1.85, 2.3.1.86
   NADP + R-3-hydroxypalmitoyl-acyl-carrierprotein- ⇌ H+ + NADPH + 3-oxohexadecanoyl-acp  (cytosol)
   Genes: SGB_006__k141_14574_10 or SGB_006__k141_26827_2 or SGB_006__k141_29131_2 or SGB_006__k141_30010_7 or SGB_006__k141_45418_13 or SGB_006__k141_46508_5 or SGB_006__k141_48981_1

31. (3R)-3-Hydroxybutanoyl-[acyl-carrier protein]:NADP+ oxidoreductase, EC 2.3.1.85, 2.3.1.86
   NADP + (R)-3-Hydroxybutanoyl-[acyl-carrier protein] ⇌ H+ + NADPH + Acetoacetyl-ACP  (cytosol)
   Genes: SGB_006__k141_14574_10 or SGB_006__k141_26827_2 or SGB_006__k141_29131_2 or SGB_006__k141_30010_7 or SGB_006__k141_45418_13 or SGB_006__k141_46508_5 or SGB_006__k141_48981_1

32. Acyl-[acyl-carrier-protein]:malonyl-[acyl-carrier-protein] C-acyltransferase (decarboxylating), EC 2.3.1.179, 2.3.1.41
   H+ + Malonyl-acyl-carrierprotein- + Acetyl-ACP → CO2 + Acetoacetyl-ACP + ACP  (cytosol)
   Genes: SGB_006__k141_13347_2 or SGB_006__k141_14574_10 or SGB_006__k141_26827_2 or SGB_006__k141_29131_1 or SGB_006__k141_30010_7 or SGB_006__k141_38698_2 or SGB_006__k141_39904_1 or SGB_006__k141_45418_13 or SGB_006__k141_46508_5 or SGB_006__k141_48981_3

33. 4-methyl-3-oxo-hexanoyl-ACP:NADP+ oxidoreductase, EC 1.1.1.100
   H+ + NADPH + 4-methyl-3-oxo-hexanoyl-ACP ⇌ NADP + 4-methyl-3-hydroxy-hexanoyl-ACP  (cytosol)
   Genes: SGB_006__k141_29131_2 or SGB_006__k141_48981_1

34. 6-methyl-3-oxo-octanoyl-ACP:NADP+ oxidoreductase, EC 1.1.1.100
   H+ + NADPH + 6-methyl-3-oxo-octanoyl-ACP ⇌ NADP + 6-methyl-3-hydroxy-octanoyl-ACP  (cytosol)
   Genes: SGB_006__k141_29131_2 or SGB_006__k141_48981_1

35. 8-methyl-3-oxo-decanoyl-ACP:NADP+ oxidoreductase, EC 1.1.1.100
   H+ + NADPH + 8-methyl-3-oxo-decanoyl-ACP ⇌ NADP + 8-methyl-3-hydroxy-decanoyl-ACP  (cytosol)
   Genes: SGB_006__k141_29131_2 or SGB_006__k141_48981_1

36. 10-methyl-3-oxo-dodecanoyl-ACP:NADP+ oxidoreductase, EC 1.1.1.100
   H+ + NADPH + 10-methyl-3-oxo-dodecanoyl-ACP ⇌ NADP + 10-methyl-3-hydroxy-dodecanoyl-ACP  (cytosol)
   Genes: SGB_006__k141_29131_2 or SGB_006__k141_48981_1

37. 12-methyl-3-oxo-tetra-decanoyl-ACP:NADP+ oxidoreductase, EC 1.1.1.100
   H+ + NADPH + 12-methyl-3-oxo-tetra-decanoyl-ACP ⇌ NADP + 12-methyl-3-hydroxy-tetra-decanoyl-ACP  (cytosol)
   Genes: SGB_006__k141_29131_2 or SGB_006__k141_48981_1

38. 14-methyl-3-oxo-hexa-decanoyl-ACP:NADP+ oxidoreductase, EC 1.1.1.100
   H+ + NADPH + 14-methyl-3-oxo-hexa-decanoyl-ACP ⇌ NADP + 14-methyl-3-hydroxy-hexa-decanoyl-ACP  (cytosol)
   Genes: SGB_006__k141_29131_2 or SGB_006__k141_48981_1

39. 5-methyl-3-oxo-hexanoyl-ACP:NADP+ oxidoreductase, EC 1.1.1.100
   H+ + NADPH + 5-methyl-3-oxo-hexanoyl-ACP ⇌ NADP + 5-methyl-3-hydroxy-hexanoyl-ACP  (cytosol)
   Genes: SGB_006__k141_29131_2 or SGB_006__k141_48981_1

40. 7-methyl-3-oxo-octanoyl-ACP:NADP+ oxidoreductase, EC 1.1.1.100
   H+ + NADPH + 7-methyl-3-oxo-octanoyl-ACP ⇌ NADP + 7-methyl-3-hydroxy-octanoyl-ACP  (cytosol)
   Genes: SGB_006__k141_29131_2 or SGB_006__k141_48981_1

41. 9-methyl-3-oxo-decanoyl-ACP:NADP+ oxidoreductase, EC 1.1.1.100
   H+ + NADPH + 9-methyl-3-oxo-decanoyl-ACP ⇌ NADP + 9-methyl-3-hydroxy-decanoyl-ACP  (cytosol)
   Genes: SGB_006__k141_29131_2 or SGB_006__k141_48981_1

42. 11-methyl-3-oxo-dodecanoyl-ACP:NADP+ oxidoreductase, EC 1.1.1.100
   H+ + NADPH + 11-methyl-3-oxo-dodecanoyl-ACP ⇌ NADP + 11-methyl-3-hydroxy-dodecanoyl-ACP  (cytosol)
   Genes: SGB_006__k141_29131_2 or SGB_006__k141_48981_1

43. 13-methyl-3-oxo-tetra-decanoyl-ACP:NADP+ oxidoreductase, EC 1.1.1.100
   H+ + NADPH + 13-methyl-3-oxo-tetra-decanoyl-ACP ⇌ NADP + 13-methyl-3-hydroxy-tetra-decanoyl-ACP  (cytosol)
   Genes: SGB_006__k141_29131_2 or SGB_006__k141_48981_1

44. 15-methyl-3-oxo-hexa-decanoyl-ACP:NADP+ oxidoreductase, EC 1.1.1.100
   H+ + NADPH + 15-methyl-3-oxo-hexa-decanoyl-ACP ⇌ NADP + 15-methyl-3-hydroxy-hexa-decanoyl-ACP  (cytosol)
   Genes: SGB_006__k141_29131_2 or SGB_006__k141_48981_1

45. 4-methyl-3-oxo-pentanoyl-ACP:NADP+ oxidoreductase, EC 1.1.1.100
   H+ + NADPH + 4-methyl-3-oxo-pentanoyl-ACP ⇌ NADP + 4-methyl-3-hydroxy-pentanoyl-ACP  (cytosol)
   Genes: SGB_006__k141_29131_2 or SGB_006__k141_48981_1

46. 6-methyl-3-oxo-heptanoyl-ACP:NADP+ oxidoreductase, EC 1.1.1.100
   H+ + NADPH + 6-methyl-3-oxo-heptanoyl-ACP ⇌ NADP + 6-methyl-3-hydroxy-heptanoyl-ACP  (cytosol)
   Genes: SGB_006__k141_29131_2 or SGB_006__k141_48981_1

47. 8-methyl-3-oxo-nonanoyl-ACP:NADP+ oxidoreductase, EC 1.1.1.100
   H+ + NADPH + 8-methyl-3-oxo-nonanoyl-ACP ⇌ NADP + 8-methyl-3-hydroxy-nonanoyl-ACP  (cytosol)
   Genes: SGB_006__k141_29131_2 or SGB_006__k141_48981_1

48. 10-methyl-3-oxo-undecanoyl-ACP:NADP+ oxidoreductase, EC 1.1.1.100
   H+ + NADPH + 10-methyl-3-oxo-undecanoyl-ACP ⇌ NADP + 10-methyl-3-hydroxy-undecanoyl-ACP  (cytosol)
   Genes: SGB_006__k141_29131_2 or SGB_006__k141_48981_1

49. 12-methyl-3-oxo-tridecanoyl-ACP:NADP+ oxidoreductase, EC 1.1.1.100
   H+ + NADPH + 12-methyl-3-oxo-tridecanoyl-ACP ⇌ NADP + 12-methyl-3-hydroxy-tridecanoyl-ACP  (cytosol)
   Genes: SGB_006__k141_29131_2 or SGB_006__k141_48981_1

50. 14-methyl-3-oxo-pentadecanoyl-ACP:NADP+ oxidoreductase, EC 1.1.1.100
   H+ + NADPH + 14-methyl-3-oxo-pentadecanoyl-ACP ⇌ NADP + 14-methyl-3-hydroxy-pentadecanoyl-ACP  (cytosol)
   Genes: SGB_006__k141_29131_2 or SGB_006__k141_48981_1

51. 3-Hydroxyoctodecanoyl-ACP:NADP+ oxidoreductase, EC 1.1.1.100
   H+ + NADPH + 3-Oxooctodecanoyl-ACP ⇌ NADP + 3-Hydroxyoctodecanoyl-ACP  (cytosol)
   Genes: SGB_006__k141_29131_2 or SGB_006__k141_48981_1

52. acyl-[acyl-carrier-protein]:NAD+ oxidoreductase, EC 1.3.1.9
   H+ + NADH + trans-2,3-Dehydroacyl-[acyl-carrier protein] → NAD + Acyl-[acyl-carrier protein]  (cytosol)

53. (3R)-3-Hydroxypalmitoyl-[acyl-carrier protein] hydro-lyase, EC 4.2.1.59
   R-3-hydroxypalmitoyl-acyl-carrierprotein- ⇌ H2O + 2-Hexadecenoyl-[acyl-carrier protein]  (cytosol)
   Genes: SGB_006__k141_27592_3 or SGB_006__k141_45597_4 or SGB_006__k141_5325_1

54. rxn07579, EC 1.3.1.9
   H+ + NADH + (2E)-Octadecenoyl-[acp] → NAD + Stearoyl-[acyl-carrier protein]  (cytosol)

55. 3-oxoacyl-[acyl-carrier-protein] synthase (n-C12:1), EC 2.3.1.179, 2.3.1.41
   H+ + Malonyl-acyl-carrierprotein- + cis-dec-3-enoyl-[acyl-carrier protein] → CO2 + ACP + 3-oxo-cis-dodec-5-enoyl-[acyl-carrier protein]  (cytosol)
   Genes: SGB_006__k141_29131_1 or SGB_006__k141_39904_1 or SGB_006__k141_48981_3

56. 3-oxoacyl-[acyl-carrier-protein] reductase (n-C12:1), EC 1.1.1.100
   H+ + NADPH + 3-oxo-cis-dodec-5-enoyl-[acyl-carrier protein] ⇌ NADP + (R)-3-hydroxy-cis-dodec-5-enoyl-[acyl-carrier protein]  (cytosol)
   Genes: SGB_006__k141_29131_2 or SGB_006__k141_48981_1

57. 3-hydroxyacyl-[acyl-carrier-protein] dehydratase (n-C12:1), EC 4.2.1.59
   (R)-3-hydroxy-cis-dodec-5-enoyl-[acyl-carrier protein] → H2O + trans-3-cis-5-dodecenoyl-[acyl-carrier protein]  (cytosol)
   Genes: SGB_006__k141_27592_3 or SGB_006__k141_45597_4 or SGB_006__k141_5325_1

58. enoyl-[acyl-carrier-protein] reductase (NADH) (n-C12:1), EC 1.3.1.9
   H+ + NADH + trans-3-cis-5-dodecenoyl-[acyl-carrier protein] ⇌ NAD + cis-dodec-5-enoyl-[acyl-carrier protein]  (cytosol)

59. 3-oxoacyl-[acyl-carrier-protein] synthase (n-C14:1), EC 2.3.1.179, 2.3.1.41
   H+ + Malonyl-acyl-carrierprotein- + cis-dodec-5-enoyl-[acyl-carrier protein] → CO2 + ACP + 3-oxo-cis-myristol-7-eoyl-[acyl-carrier protein]  (cytosol)
   Genes: SGB_006__k141_29131_1 or SGB_006__k141_39904_1 or SGB_006__k141_48981_3

60. 3-oxoacyl-[acyl-carrier-protein] reductase (n-C14:1), EC 1.1.1.100
   H+ + NADPH + 3-oxo-cis-myristol-7-eoyl-[acyl-carrier protein] ⇌ NADP + (R)-3-hydroxy-cis-myristol-7-eoyl-[acyl-carrier protein]  (cytosol)
   Genes: SGB_006__k141_29131_2 or SGB_006__k141_48981_1

61. 3-hydroxyacyl-[acyl-carrier-protein] dehydratase (n-C14:1), EC 4.2.1.59
   (R)-3-hydroxy-cis-myristol-7-eoyl-[acyl-carrier protein] → H2O + trans-3-cis-7-myristoleoyl-[acyl-carrier protein]  (cytosol)
   Genes: SGB_006__k141_27592_3 or SGB_006__k141_45597_4 or SGB_006__k141_5325_1

62. enoyl-[acyl-carrier-protein] reductase (NADH) (n-C14:1), EC 1.3.1.9
   H+ + NADH + trans-3-cis-7-myristoleoyl-[acyl-carrier protein] ⇌ NAD + Tetradecenoyl-ACP  (cytosol)

63. 3-oxoacyl-[acyl-carrier-protein] synthase (n-C16:1), EC 2.3.1.179, 2.3.1.41
   H+ + Malonyl-acyl-carrierprotein- + Tetradecenoyl-ACP → CO2 + ACP + 3-oxo-cis-palm-9-eoyl-[acyl-carrier protein]  (cytosol)
   Genes: SGB_006__k141_29131_1 or SGB_006__k141_39904_1 or SGB_006__k141_48981_3

64. 3-oxoacyl-[acyl-carrier-protein] reductase (n-C16:1), EC 1.1.1.100
   H+ + NADPH + 3-oxo-cis-palm-9-eoyl-[acyl-carrier protein] ⇌ NADP + (R)-3-hydroxy-cis-palm-9-eoyl-[acyl-carrier protein]  (cytosol)
   Genes: SGB_006__k141_29131_2 or SGB_006__k141_48981_1

65. 3-hydroxyacyl-[acyl-carrier-protein] dehydratase (n-C16:1), EC 4.2.1.59
   (R)-3-hydroxy-cis-palm-9-eoyl-[acyl-carrier protein] → H2O + trans-3-cis-9-palmitoleoyl-[acyl-carrier protein]  (cytosol)
   Genes: SGB_006__k141_27592_3 or SGB_006__k141_45597_4 or SGB_006__k141_5325_1

66. enoyl-[acyl-carrier-protein] reductase (NADH) (n-C16:1), EC 1.3.1.9
   H+ + NADH + trans-3-cis-9-palmitoleoyl-[acyl-carrier protein] ⇌ NAD + Hexadecenoyl-ACP  (cytosol)

67. 3-oxoacyl-[acyl-carrier-protein] synthase (n-C18:1), EC 2.3.1.179, 2.3.1.41
   H+ + Malonyl-acyl-carrierprotein- + Hexadecenoyl-ACP → CO2 + ACP + 3-oxo-cis-vacc-11-enoyl-[acyl-carrier protein]  (cytosol)
   Genes: SGB_006__k141_29131_1 or SGB_006__k141_39904_1 or SGB_006__k141_48981_3

68. 3-oxoacyl-[acyl-carrier-protein] reductase (n-C18:1), EC 1.1.1.100
   H+ + NADPH + 3-oxo-cis-vacc-11-enoyl-[acyl-carrier protein] ⇌ NADP + (R)-3-hydroxy-cis-vacc-11-enoyl-[acyl-carrier protein]  (cytosol)
   Genes: SGB_006__k141_29131_2 or SGB_006__k141_48981_1

69. 3-hydroxyacyl-[acyl-carrier-protein] dehydratase (n-C18:1), EC 4.2.1.59
   (R)-3-hydroxy-cis-vacc-11-enoyl-[acyl-carrier protein] → H2O + trans-3-cis-11-vacceoyl-[acyl-carrier protein]  (cytosol)
   Genes: SGB_006__k141_27592_3 or SGB_006__k141_45597_4 or SGB_006__k141_5325_1

70. enoyl-[acyl-carrier-protein] reductase (NADH) (n-C18:1), EC 1.3.1.9
   H+ + NADH + trans-3-cis-11-vacceoyl-[acyl-carrier protein] ⇌ NAD + Octadecenoyl-ACP  (cytosol)

71. b-ketoacyl synthetase (Iso-C14:0), EC 2.3.1.179, 2.3.1.41
   12 H+ + 8 NADPH + 4 Malonyl-acyl-carrierprotein- + Iso-C6:0 ACP → 4 H2O + 4 CO2 + 8 NADP + 4 ACP + Iso-C14:0 ACP  (cytosol)
   Genes: SGB_006__k141_29131_1 or SGB_006__k141_39904_1 or SGB_006__k141_48981_3

72. b-ketoacyl synthetase (Iso-C15:0), EC 2.3.1.179, 2.3.1.41
   12 H+ + 8 NADPH + 4 Malonyl-acyl-carrierprotein- + Iso-C7:0 ACP → 4 H2O + 4 CO2 + 8 NADP + 4 ACP + iso-C15:0 ACP  (cytosol)
   Genes: SGB_006__k141_29131_1 or SGB_006__k141_39904_1 or SGB_006__k141_48981_3

73. b-ketoacyl synthetase (C15:0), EC 2.3.1.179, 2.3.1.41
   15 H+ + 10 NADPH + 5 Malonyl-acyl-carrierprotein- + Fatty Acid (n-C5:0 ACP) → 5 H2O + 5 CO2 + 10 NADP + 5 ACP + pentadecanoyl-ACP (n-C15:0ACP)  (cytosol)
   Genes: SGB_006__k141_29131_1 or SGB_006__k141_39904_1 or SGB_006__k141_48981_3

74. b-ketoacyl synthetase (Iso-C16:0), EC 2.3.1.179, 2.3.1.41
   15 H+ + 10 NADPH + 5 Malonyl-acyl-carrierprotein- + Iso-C6:0 ACP → 5 H2O + 5 CO2 + 10 NADP + 5 ACP + Iso-C16:0 ACP  (cytosol)
   Genes: SGB_006__k141_29131_1 or SGB_006__k141_39904_1 or SGB_006__k141_48981_3

75. b-ketoacyl synthetase (C17:0), EC 2.3.1.179, 2.3.1.41
   18 H+ + 12 NADPH + 6 Malonyl-acyl-carrierprotein- + Fatty Acid (n-C5:0 ACP) → 6 H2O + 6 CO2 + 12 NADP + 6 ACP + heptadecanoyl-ACP (n-C17:0ACP)  (cytosol)
   Genes: SGB_006__k141_29131_1 or SGB_006__k141_39904_1 or SGB_006__k141_48981_3

Genes: SGB_006__k141_14574_10, SGB_006__k141_26827_2, SGB_006__k141_30010_7, SGB_006__k141_45418_13, SGB_006__k141_46508_5, SGB_006__k141_27592_3, SGB_006__k141_45597_4, SGB_006__k141_5325_1, SGB_006__k141_29131_2, SGB_006__k141_48981_1, SGB_006__k141_13347_2, SGB_006__k141_29131_1, SGB_006__k141_38698_2, SGB_006__k141_39904_1, SGB_006__k141_48981_3